# Cardiolipin Biosynthesis CL(12:0(3-OH)/14:0(3-OH)/12:0(3-OH)/14:0(3-OH)) (SMP0670994)

Organism: Escherichia coli (strain B / REL606)
Category: Metabolite Pathway / Metabolic
Propagated by homology from SMP0641369

## Summary
Phospholipids are membrane components in E. coli. The major phospholipids of E. coli are phosphatidylethanolamine, phosphatidylglycerol, and cardiolipin. All phospholipids contain sn-glycerol-3-phosphate esterified with fatty acids at the sn-1 and sn-2 positions. The reaction starts from a glycerone phosphate (dihydroxyacetone phosphate) produced in glycolysis. The glycerone phosphate is transformed into an sn-glycerol 3-phosphate (glycerol 3 phosphate) by NADPH-driven glycerol-3-phosphate dehydrogenase. sn-Glycerol 3-phosphate is transformed to a 1-acyl-sn-glycerol 3-phosphate (lysophosphatidic acid). This can be achieved by an sn-glycerol-3-phosphate acyltransferase that interacts either with a long-chain acyl-CoA or with an acyl-[acp]. The 1-acyl-sn-glycerol 3-phosphate is transformed into a 1,2-diacyl-sn-glycerol 3-phosphate (phosphatidic acid) through a 1-acylglycerol-3-phosphate O-acyltransferase. This compound is then converted into a CPD-diacylglycerol through a CTP phosphatidate cytididyltransferase. CPD-diacylglycerol can be transformed either into an L-1-phosphatidylserine or an L-1-phosphatidylglycerol-phosphate through a phosphatidylserine synthase or a phosphatidylglycerophosphate synthase, respectively. The L-1-phosphatidylserine transforms into L-1-phosphatidylethanolamine through a phosphatidylserine decarboxylase. On the other hand, L-1-phosphatidylglycerol-phosphate gets transformed into an L-1-phosphatidyl-glycerol through a phosphatidylglycerophosphatase. These 2 products combine to produce a cardiolipin and an ethanolamine. The L-1 phosphatidyl-glycerol can also interact with cardiolipin synthase resulting in a glycerol and a cardiolipin.